iMM1415 (pascalaldo/bigg_models_data): Fatty acid oxidation, peroxisome
Organism: Mus musculus
19 reactions and 6 genes.

1. Beta oxidation of long chain fatty acid
   3 O2 + Nervonyl coenzyme A + 3 H2O + 3 CoA + 3 NAD+ → 3 Acetyl-CoA + 3 H+ + 3 Hydrogen peroxide + 3 NADH + Octadecenoyl-CoA (n-C18:1CoA)  (peroxisome)
   Genes: (Hsd17b4 and Acaa1a and Acox1) or (Acox1 and Acaa1a and Ehhadh) or (Acox1 and Hsd17b4 and Acaa1a) or (Acaa1a and Acox1 and Ehhadh)

2. Beta oxidation of long chain fatty acid
   O2 + H2O + Tetracosatetraenoyl coenzyme A + CoA + NAD+ → Adrenyl coenzyme A + H+ + Acetyl-CoA + Hydrogen peroxide + NADH  (peroxisome)
   Genes: (Acox1 and Hsd17b4 and Acaa1a) or (Acox1 and Acaa1a and Ehhadh) or (Acaa1a and Acox1 and Ehhadh) or (Hsd17b4 and Acaa1a and Acox1)

3. Beta oxidation of long chain fatty acid
   O2 + Adrenyl coenzyme A + H2O + CoA + NAD+ → C20:4-CoA + H+ + Acetyl-CoA + Hydrogen peroxide + NADH  (peroxisome)
   Genes: (Hsd17b4 and Acaa1a and Acox1) or (Acox1 and Acaa1a and Ehhadh) or (Acaa1a and Acox1 and Ehhadh) or (Acox1 and Hsd17b4 and Acaa1a)

4. Beta oxidation of long chain fatty acid
   O2 + Tetracosapentaenoyl coenzyme A, n-3 + H2O + CoA + NAD+ → H+ + Acetyl-CoA + Clupanodonyl CoA + Hydrogen peroxide + NADH  (peroxisome)
   Genes: (Hsd17b4 and Acaa1a and Acox1) or (Acaa1a and Acox1 and Ehhadh) or (Acox1 and Acaa1a and Ehhadh) or (Acox1 and Hsd17b4 and Acaa1a)

5. Beta oxidation of long chain fatty acid
   O2 + H2O + CoA + Tetracosapentaenoyl coenzyme A, n-6 + NAD+ → Docosa-4,7,10,13,16-pentaenoyl coenzyme A + H+ + Acetyl-CoA + Hydrogen peroxide + NADH  (peroxisome)
   Genes: (Hsd17b4 and Acaa1a and Acox1) or (Acox1 and Hsd17b4 and Acaa1a) or (Acaa1a and Acox1 and Ehhadh) or (Acox1 and Acaa1a and Ehhadh)

6. Beta oxidation of long chain fatty acid
   Docosa-4,7,10,13,16-pentaenoyl coenzyme A + 2 H2O + 2 NAD+ + 2 CoA → 2 H+ + 2 Acetyl-CoA + 2 NADH + Gamma-linolenoyl-CoA  (peroxisome)
   Genes: (Hsd17b4 and Acaa1a and Acox1) or (Acox1 and Acaa1a and Ehhadh) or (Acox1 and Hsd17b4 and Acaa1a) or (Acaa1a and Acox1 and Ehhadh)

7. Beta oxidation of long chain fatty acid
   2 O2 + 5 H2O + 5 CoA + Gamma-linolenoyl-CoA + 5 NAD+ → Octanoyl-CoA (n-C8:0CoA) + 5 Acetyl-CoA + 5 H+ + 2 Hydrogen peroxide + 5 NADH  (peroxisome)
   Genes: (Hsd17b4 and Acaa1a and Acox1) or (Acaa1a and Acox1 and Ehhadh) or (Acox1 and Hsd17b4 and Acaa1a) or (Acox1 and Acaa1a and Ehhadh)

8. Beta oxidation of long chain fatty acid
   O2 + Docosa-4,7,10,13,16-pentaenoyl coenzyme A + H2O + CoA + NAD+ → H+ + Acetyl-CoA + Hydrogen peroxide + NADH + Timnodonyl coenzyme A  (peroxisome)
   Genes: (Acox1 and Hsd17b4 and Acaa1a) or (Acaa1a and Acox1 and Ehhadh) or (Acox1 and Acaa1a and Ehhadh) or (Hsd17b4 and Acaa1a and Acox1)

9. Beta oxidation of long chain fatty acid
   Timnodonyl coenzyme A + H2O + NAD+ + CoA → Stearidonyl coenzyme A + Acetyl-CoA + H+ + NADH  (peroxisome)
   Genes: (Acaa1a and Acox1 and Ehhadh) or (Acox1 and Hsd17b4 and Acaa1a) or (Acox1 and Acaa1a and Ehhadh) or (Hsd17b4 and Acaa1a and Acox1)

10. Beta oxidation of long chain fatty acid
   O2 + Stearidonyl coenzyme A + 5 H2O + 5 CoA + 5 NAD+ → Octanoyl-CoA (n-C8:0CoA) + 5 Acetyl-CoA + 5 H+ + Hydrogen peroxide + 5 NADH  (peroxisome)
   Genes: (Acox1 and Hsd17b4 and Acaa1a) or (Acaa1a and Acox1 and Ehhadh) or (Acox1 and Acaa1a and Ehhadh) or (Hsd17b4 and Acaa1a and Acox1)

11. Beta oxidation of long chain fatty acid
   O2 + Tetracosahexaenoyl coenzyme A + H2O + CoA + NAD+ → H+ + Acetyl-CoA + Hydrogen peroxide + NADH + Cervonyl coenzyme A  (peroxisome)
   Genes: (Hsd17b4 and Acaa1a and Acox1) or (Acox1 and Hsd17b4 and Acaa1a) or (Acaa1a and Acox1 and Ehhadh) or (Acox1 and Acaa1a and Ehhadh)

12. Beta oxidation of long chain fatty acid
   H2O + NAD+ + CoA + Cervonyl coenzyme A → Timnodonyl coenzyme A + H+ + Acetyl-CoA + NADH  (peroxisome)
   Genes: (Hsd17b4 and Acaa1a and Acox1) or (Acox1 and Hsd17b4 and Acaa1a) or (Acaa1a and Acox1 and Ehhadh) or (Acox1 and Acaa1a and Ehhadh)

13. Beta oxidation of long chain fatty acid
   O2 + Hexacosanoyl CoA n C260CoA C47H82N7O17P3S + H2O + CoA + NAD+ → NADH + Acetyl-CoA + H+ + Hydrogen peroxide + Lignocericyl coenzyme A  (peroxisome)
   Genes: (Hsd17b4 and Acaa1a and Acox1) or (Acox1 and Acaa1a and Ehhadh) or (Acox1 and Hsd17b4 and Acaa1a) or (Acaa1a and Acox1 and Ehhadh)

14. Beta oxidation of long chain fatty acid
   2 O2 + 2 H2O + Lignocericyl coenzyme A + 2 CoA + 2 NAD+ → 2 NADH + 2 H+ + 2 Acetyl-CoA + 2 Hydrogen peroxide + Arachidyl coenzyme A  (peroxisome)
   Genes: (Acox1 and Hsd17b4 and Acaa1a) or (Acaa1a and Acox1 and Ehhadh) or (Acox1 and Acaa1a and Ehhadh) or (Hsd17b4 and Acaa1a and Acox1)

15. Beta oxidation of long chain fatty acid
   O2 + H2O + CoA + Arachidyl coenzyme A + NAD+ → Stearoyl-CoA (n-C18:0CoA) + H+ + Acetyl-CoA + Hydrogen peroxide + NADH  (peroxisome)
   Genes: (Hsd17b4 and Acaa1a and Acox1) or (Acox1 and Acaa1a and Ehhadh) or (Acox1 and Hsd17b4 and Acaa1a) or (Acaa1a and Acox1 and Ehhadh)

16. Beta oxidation of long chain fatty acid
   O2 + Stearoyl-CoA (n-C18:0CoA) + H2O + CoA + NAD+ → Acetyl-CoA + H+ + Hydrogen peroxide + NADH + Palmitoyl-CoA (n-C16:0CoA)  (peroxisome)
   Genes: (Acox1 and Hsd17b4 and Acaa1a) or (Acox1 and Acaa1a and Ehhadh) or (Acaa1a and Acox1 and Ehhadh) or (Hsd17b4 and Acaa1a and Acox1)

17. Beta oxidation of long chain fatty acid
   4 O2 + 4 H2O + 4 CoA + Palmitoyl-CoA (n-C16:0CoA) + 4 NAD+ → Octanoyl-CoA (n-C8:0CoA) + 4 Acetyl-CoA + 4 H+ + 4 Hydrogen peroxide + 4 NADH  (peroxisome)
   Genes: (Acox1 and Hsd17b4 and Acaa1a) or (Acox1 and Acaa1a and Ehhadh) or (Acaa1a and Acox1 and Ehhadh) or (Hsd17b4 and Acaa1a and Acox1)

18. Peroxisomal lumped long chain fatty acid oxidation
   2 O2 + Pristanoyl-CoA; 2,6,10,14-tetramethylpentadecanoyl-CoA + 3 H2O + 3 CoA + 3 NAD+ → 2 Propanoyl-CoA + 3 H+ + Acetyl-CoA + 2 Hydrogen peroxide + 3 NADH + 4,8 dimethylnonanoyl-CoA  (peroxisome)
   Genes: Hsd17b4 and Acox3 and Acaa1a and Ehhadh

19. Phytanoyl-CoA dioxygenase, peroxisomal, EC 1.14.11.18
   2-Oxoglutarate + O2 + Phytanoyl-CoA(4-) → Succinate + 2-Hydroxyphytanoyl-CoA + CO2  (peroxisome)
   Genes: Phyh

Genes: Acox1, Hsd17b4, Acaa1a, Ehhadh, Acox3, Phyh